Path2Models BMID000000141073: Reactions with no subsystem (part 1 of 8)
Organism: Mycobacterium gilvum (strain PYR-GCK)
1015 reactions and 840 genes.

reaction | equation | compartment | EC | gene rule | PMID
MNXR30608_i: citrate hydroxymutase | isocitrate(3-) <=> citrate | intracellular | 4.2.1.3 | Mflv_3665 | -
MNXR1171_i: citrate oxaloacetate-lyase (forming acetate from the pro-S carboxymethyl group of citrate) | citrate <=> acetate + oxaloacetate | intracellular | 4.1.3.6 | Mflv_2209 or Mflv_2556 or Mflv_4009 or Mflv_1726 or Mflv_1729 | -
MNXR15807_i: O3-acetyl-L-serine:thiosulfate 2-amino-2-carboxyethyltransferase (reducing, L-cysteine-forming) | H(+) + thioredoxin + trioxidosulfanidosulfate(1-) + O-acetyl-L-serine zwitterion <=> thioredoxin disulfide + acetate + L-cysteine zwitterion + HSO(3)(-) | intracellular | 2.5.1.47, 2.5.1.49, 4.2.99.8 | Mflv_0899 or Mflv_1363 or Mflv_2354 or Mflv_4875 | -
MNXR20224_i | acetate + ATP + a [citrate-lyase] (thiol form) <=> diphosphate(3-) + AMP + a [citrate-lyase] (acetyl form) | intracellular | 6.2.1.22 | - | -
MNXR19391_i | S-acetylphosphopantotheine(2-) + a [citrate-lyase] (thiol form) <=> D-pantetheine 4'-phosphate + a [citrate-lyase] (acetyl form) | intracellular | 2.3.1.49 | - | -
MNXR20227_i | 6 H2O + a [citrate-lyase] (acetyl form) <=> 6 acetate + a [citrate-lyase] (thiol form) | intracellular | 3.1.2.16 | - | -
MNXR20229_i | citrate + a [citrate-lyase] (acetyl form) <=> a [citrate-lyase] (citryl form) + acetate | intracellular | 2.8.3.10 | - | -
MNXR20228_i | oxaloacetate + a [citrate-lyase] (acetyl form) <=> a [citrate-lyase] (citryl form) | intracellular | 4.1.3.34 | MetaCyc_GHK8_2230_MONOMER | -
MNXR15376_i: O3-Acetyl-L-serine acetate-lyase (adding hydrogen sulfide) | 2 H(+) + acetate + L-selenocysteine zwitterion <=> H(+) + O-acetyl-L-serine zwitterion + hydrogen selenide | intracellular | 2.5.1.47 | MetaCyc_GHK8_2064_MONOMER or MetaCyc_GHK8_2379_MONOMER | -
MNXR62703_i | H(+) + NADPH + glutathioselenol(1-) <=> NADP(+) + glutathione + hydrogen selenide | intracellular | - | - | -
MNXR62701_i | H(+) + NADPH + selenodiglutathione(2-) <=> H(+) + NADP(+) + glutathione + glutathioselenol(1-) | intracellular | - | - | -
MNXR62674_i | 3 H(+) + selenous acid + AMP + glutathione disulfide(2-) <=> 2 H(+) + adenosine 5'-phosphoselenate + 2 glutathione | intracellular | 1.8.4.9 | - | -
MNXR20655_i | 2 glutathione + an oxidized glutaredoxin <=> glutathione disulfide(2-) + a reduced glutaredoxin | intracellular | 1.8.4.- | - | -
MNXR24028_i | H2O + arsenite(1-) + an oxidized glutaredoxin <=> a reduced glutaredoxin + arsenate(2-) | intracellular | 1.20.4.1 | MetaCyc_GHK8_1961_MONOMER | -
MNXR37677_i | purine ribonucleoside + arsenate(2-) <=> ribose-1-arsenate + purine nucleobase | intracellular | 2.4.2.1 | MetaCyc_GHK8_4879_MONOMER | -
MNXR22786_i | H(+) + ribose-1-arsenate + dihydrolipoate <=> lipoate + aldehydo-D-ribose + arsenite(1-) | intracellular | - | MetaCyc_GHK8_1961_MONOMER | -
MNXR24255_i | beta-D-ribose <=> aldehydo-D-ribose | intracellular | - | - | -
MNXR5507_i | H2O + cytidine <=> aldehydo-D-ribose + cytosine | intracellular | 3.2.2.- | - | -
MNXR20082_i | H2O + adenosine <=> adenine + aldehydo-D-ribose | intracellular | 3.2.2.7 | - | -
MNXR6175_i | H2O + uridine <=> uracil + aldehydo-D-ribose | intracellular | 3.2.2.3 | - | -
MNXR24172_i | H2O + guanosine <=> aldehydo-D-ribose + guanine | intracellular | 3.2.2.1 | - | -
MNXR62118_i | H(+) + ADP + D-ribose 5-phosphate <=> aldehydo-D-ribose + ATP | intracellular | 2.7.1.15 | MetaCyc_GHK8_2674_MONOMER | -
MNXR63854_i | 7-ammoniomethyl-7-deazaguanine + a guanine34 in tRNA <=> a 7-aminomethyl-7-deazaguanosine34 in tRNA + guanine | intracellular | 2.4.2.29 | MetaCyc_GHK8_1236_MONOMER | -
MNXR24120_i | 2 H(+) + an epoxyqueuosine34 in tRNA + adenine + L-methionine zwitterion <=> a 7-aminomethyl-7-deazaguanosine34 in tRNA + S-adenosyl-L-methionine | intracellular | 2.4.99.17 | - | -
MNXR49698_i | S-adenosyl-L-homocysteine + a methylated methyl acceptor <=> S-adenosyl-L-methionine + a demethylated methyl acceptor | intracellular | 2.1.1.- | - | -
MNXR49040_i | H(+) + biotin + 2 5'-deoxyadenosine + 2 L-methionine zwitterion + an unsulfurated sulfur acceptor <=> dethiobiotin(1-) + 2 S-adenosyl-L-methionine + S-sulfanyl-[acceptor] | intracellular | 2.8.1.6 | MetaCyc_GHK8_3666_MONOMER | -
MNXR49618_i | an L-cysteine desulfurase + S-sulfanyl-[acceptor] <=> an [L-cysteine desulfurase]-S-sulfanyl-L-cysteine + a sulfur acceptor | intracellular | - | MetaCyc_GHK8_1192_MONOMER | -
MNXR22265_i | AMP + an L-cysteine desulfurase + a thiocarboxy-adenylated-[ThiS-Protein] <=> an [L-cysteine desulfurase]-S-sulfanyl-L-cysteine + a carboxy-adenylated-[ThiS sulfur-carrier protein] | intracellular | - | - | -
MNXR24160_i | L-cysteine zwitterion + an L-cysteine desulfurase <=> L-alanine zwitterion + an [L-cysteine desulfurase]-S-sulfanyl-L-cysteine | intracellular | 2.8.1.7 | MetaCyc_GHK8_1192_MONOMER | -
MNXR22178_i | a carboxy-adenylated small subunit of molybdopterin synthase + an [L-cysteine desulfurase]-S-sulfanyl-L-cysteine <=> a thiocarboxylated small subunit of molybdopterin synthase + AMP + an L-cysteine desulfurase | intracellular | 2.8.1.11 | - | -
MNXR63500_i | 2 a small subunit of molybdopterin synthase + molybdopterin(3-) <=> 2 a thiocarboxylated small subunit of molybdopterin synthase + precursor Z + H2O | intracellular | 2.8.1.12 | MetaCyc_GHK8_1719_MONOMER | -
MNXR9544_i | diphosphate(3-) + precursor Z <=> GTP | intracellular | 4.1.99.18 | MetaCyc_GHK8_1722_MONOMER | -
MNXR37414_i | H(+) + a pimelyl-[acp] + L-alanine zwitterion <=> 8-amino-7-oxononanoic acid zwitterion + CO(2) + holo-[acyl-carrier protein] | intracellular | 2.3.1.47 | MetaCyc_GHK8_3670_MONOMER | -
MNXR61130_i: acyl-ACP:sn-glycerol-3-phosphate 1-O-acyltransferase | sn-glycerol 3-phosphate(2-) + acyl-[acyl-carrier protein] <=> 1-acyl-sn-glycerol 3-phosphate + holo-[acyl-carrier protein] | intracellular | 2.3.1.15 | MetaCyc_GHK8_2594_MONOMER | -
MNXR37890_i | H(+) + cis-vaccenate + holo-[acyl-carrier protein] <=> a cis-vaccenoyl-[acp] + H2O | intracellular | 3.1.2.14 | - | -
MNXR23894_i | H(+) + a cis-vaccen-2-enoyl-[acp] + NADPH <=> a cis-vaccenoyl-[acp] + NADP(+) | intracellular | - | - | -
MNXR20821_i | a 3-oxo-cerotoyl-[acp] + NADPH <=> a (R)-3-hydroxycerotoyl-[acp] + NADP(+) | intracellular | 2.3.1.- | - | -
MNXR20822_i | a (R)-3-hydroxycerotoyl-[acp] <=> a trans-hexacos-2-enoyl-[acp] + H2O | intracellular | 2.3.1.- | - | -
MNXR20823_i | NADH(2-) + a trans-hexacos-2-enoyl-[acp] <=> a cerotoyl-[acp] + NAD(+) | intracellular | 2.3.1.- | - | -
MNXR64068_i | hexacosanoyl-CoA + holo-[acyl-carrier protein] <=> a cerotoyl-[acp] + CoA | intracellular | 2.3.1.- | - | -
MNXR15207_i: 2-Propyn-1-al:NAD+ oxidoreductase | H2O + prop-2-ynal + NAD(+) <=> 2 H(+) + NADH(2-) + propynoate | intracellular | 1.2.1.3 | Mflv_0742 or Mflv_1600 or Mflv_1797 or Mflv_4799 or Mflv_4952 | -
MNXR4132_i: pyruvate:NAD+ 2-oxidoreductase (CoA-acetylating) | CoA + pyruvate + NAD(+) <=> NADH(2-) + CO(2) + acetyl-CoA(4-) | intracellular | 1.2.1.-, 1.2.1.51, 1.2.4.1, 1.8.1.4, 2.3.1.12 | Mflv_0114 or Mflv_2781 or Mflv_4822 or MetaCyc_GHK8_2814_MONOMER | -
MNXR48676_i: Acetyl-CoA:carbon-dioxide ligase (ADP-forming) | acetyl-CoA(4-) + Carboxybiotin-carboxyl-carrier protein <=> malonyl-CoA(5-) + Holo-[carboxylase] | intracellular | 6.4.1.2 | Mflv_1754 or Mflv_2553 or Mflv_4784 | -
MNXR48675_i: biotin-carboxyl-carrier-protein:carbon-dioxide ligase (ADP-forming) | ATP + bicarbonate + Holo-[carboxylase] <=> Carboxybiotin-carboxyl-carrier protein + ADP + phosphate | intracellular | 6.3.4.14 | Mflv_2553 or Mflv_4784 or Mflv_1754 | -
R10219_i: Tetrahydrosarcinapterin + Acetyl-CoA <=> 5-Methyl-H4SPT + CoA + CO | 5,6,7,8-tetrahydrosarcinapterin + acetyl-CoA(4-) <=> 5-methyltetrahydrosarcinapterin(4-) + CoA + carbon monoxide(1+) | intracellular | 2.3.1.- | Mflv_1570 or Mflv_1571 or Mflv_1573 | -
MNXR63875_i | a biotinylated [BCCP dimer] + malonyl-CoA <=> a carboxylated-biotinylated [BCCP dimer] + acetyl-CoA(4-) | intracellular | 6.4.1.2 | - | -
MNXR20175_i | H(+) + a carboxylated-biotinylated [BCCP dimer] + ADP + phosphate <=> ATP + bicarbonate + a biotinylated [BCCP dimer] | intracellular | 6.3.4.14 | - | -
MNXR22361_i | H(+) + 3-oxo-24-(isopropanoyl)-cholest-4,24-dien-26-oyl-CoA + ADP + phosphate <=> 3-oxo-24-ethyl-cholest-4,24-dien-26-oyl-CoA + ATP + bicarbonate | intracellular | 6.4.1.- | - | -
MNXR62687_i | 3-oxo-24-ethyl-cholest-4,24-dien-26-oyl-CoA + AH2 <=> 3-oxo-24-ethyl-cholest-4-en-26-oyl-CoA + an oxidized electron acceptor | intracellular | 1.3.99.- | - | -
MNXR22363_i | 2 H(+) + 3-oxo-24-ethyl-cholest-4-en-26-oate + CoA + ATP <=> 3-oxo-24-ethyl-cholest-4-en-26-oyl-CoA + diphosphate(3-) + AMP | intracellular | 6.2.1.- | - | -
MNXR55353_i | diphosphate(3-) + (Z)-15-tetracosenoyl-CoA + AMP <=> CoA + ATP + nervonate | intracellular | 6.2.1.3 | MetaCyc_GHK8_3330_MONOMER | -
RXN66-484 | pristanate + CoA + ATP <=> pristanoyl-CoA + diphosphate(3-) + AMP | intracellular | - | MetaCyc_GHK8_3330_MONOMER | -
RXN66-480 | phytenate: C20H37O2 + ATP + CoA <=> phytenoyl-CoA: C41H68N7O17P3S + AMP + diphosphate(3-) | intracellular | - | MetaCyc_GHK8_3330_MONOMER | -
MNXR64149_i | diphosphate(3-) + AMP + a straight chain 2,3,4-saturated fatty acyl CoA <=> CoA + ATP + a straight chain 2,3,4-saturated fatty acid | intracellular | 6.2.1.- | MetaCyc_GHK8_3330_MONOMER | -
MNXR64148_i | H2O + fatty aldehyde + NAD(+) <=> 2 H(+) + NADH(2-) + a straight chain 2,3,4-saturated fatty acid | intracellular | 1.2.1.- | MetaCyc_GHK8_570_MONOMER or MetaCyc_GHK8_668_MONOMER or MetaCyc_GHK8_5002_MONOMER | -
MNXR595_i: 2-Oxoglutarate dehydrogenase complex | CoA + 2-oxoglutarate + NAD(+) <=> NADH(2-) + CO(2) + succinyl-CoA(5-) | intracellular | 1.2.1.52, 1.2.4.2, 1.8.1.4, 2.3.1.61 | Mflv_0114 or Mflv_2616 or Mflv_2617 or Mflv_2935 or Mflv_4822 | -
MNXR48458_i: 2-oxoglutarate:[dihydrolipoyllysine-residue succinyltransferase]-lipoyllysine 2-oxidoreductase (decarboxylating, acceptor-succinylating) | 2 H(+) + 2-oxoglutarate + Enzyme N6-(lipoyl)lysine <=> CO(2) + [Dihydrolipoyllysine-residue succinyltransferase] S-succinyldihydrolipoyllysine | intracellular | 1.2.4.2 | Mflv_0114 or Mflv_2616 or Mflv_2617 or Mflv_2935 or Mflv_4822 | -
MNXR55423_i: R09094 | H(+) + formate <=> CO(2) + H2 | intracellular | - | Mflv_2249 or Mflv_3288 or MetaCyc_GHK8_3051_MONOMER | -
MNXR5662_i: RXN-13158.c | NAD(+) + (2R,3S)-3-isopropylmalate(2-) <=> NADH(2-) + CO(2) + 4-methyl-2-oxopentanoate | intracellular | 1.1.1.85 | Mflv_4233 or MetaCyc_GHK8_4281_MONOMER | -
MNXR61462_i | 2 H(+) + 2 ferrocytochrome b-561 + CO(2) <=> 2 ferricytochrome b-561 + H2O + carbon monoxide | intracellular | 1.2.2.4 | MetaCyc_GHK8_1584_MONOMER | -
MNXR57132_i | H(+) + CO(2) + reduced ferredoxin <=> oxidized ferredoxin + H2O + carbon monoxide | intracellular | 1.2.7.4 | MetaCyc_GHK8_1584_MONOMER | -
MNXR61977_i | 2 H(+) + 3 AH2 + heme b + 3 dioxygen <=> Fe(2+) + 3 H2O + biliverdin(2-) + carbon monoxide + 3 an oxidized electron acceptor | intracellular | 1.14.99.3 | MetaCyc_GHK8_994_MONOMER | -
MNXR57577_i | 3 H(+) + 5'-deoxyadenosine + formate + L-methionine zwitterion + 4-amino-2-methyl-5-phosphonatomethylpyrimidine(2-) + carbon monoxide <=> S-adenosyl-L-methionine + 5-amino-1-(5-phosphonato-D-ribosyl)imidazol-3-ium | intracellular | 4.1.99.17 | MetaCyc_GHK8_755_MONOMER | -
MNXR4115_i | H(+) + precorrin-3A(7-) + S-adenosyl-L-homocysteine <=> S-adenosyl-L-methionine + precorrin-2(7-) | intracellular | 2.1.1.130 | MetaCyc_GHK8_3140_MONOMER | -
MNXR63613_i | 4 H(+) + cobalt-precorrin-2 <=> precorrin-2(7-) + Co(2+) | intracellular | 4.99.1.3 | - | -
MNXR6043_i | S-adenosyl-L-homocysteine + precorrin-2(7-) <=> S-adenosyl-L-methionine + precorrin-1(8-) | intracellular | 2.1.1.107 | MetaCyc_GHK8_1944_MONOMER | -
MNXR5475_i: S-adenosyl-L-methionine:uroporphyrinogen-III C-methyltransferase | H(+) + S-adenosyl-L-homocysteine + precorrin-1(8-) <=> S-adenosyl-L-methionine + uroporphyrinogen III(8-) | intracellular | 2.1.1.107 | MetaCyc_GHK8_4093_MONOMER | -
MNXR9234_i: S-adenosyl-L-methionine:chloride adenosyltransferase | 5'-chloro-5'-deoxyadenosine + L-methionine zwitterion <=> S-adenosyl-L-methionine + Cl(-) | intracellular | 2.5.1.94 | - | -
MNXR9219_i | 2 H(+) + S-adenosyl-L-methionine + cobalt-precorrin-7 <=> CO(2) + S-adenosyl-L-homocysteine + cobalt-precorrin-8x | intracellular | 2.1.1.196 | - | -
MNXR37818_i | cobalt-precorrin-8x <=> cobyrinate | intracellular | - | - | -
MNXR63614_i | 2 H2O + 2 ATP + 2 L-glutamine zwitterion + cobyrinate <=> 3 H(+) + 2 ADP + 2 L-glutamate + 2 phosphate + cob(II)yrinic acid a,c diamide(4-) | intracellular | 6.3.5.11 | MetaCyc_GHK8_5656_MONOMER or MetaCyc_GHK8_5653_MONOMER or MetaCyc_GHK8_5582_MONOMER or MetaCyc_GHK8_5585_MONOMER or MetaCyc_GHK8_838_MONOMER or MetaCyc_GHK8_3535_MONOMER or MetaCyc_GHK8_4094_MONOMER or MetaCyc_GHK8_4729_MONOMER | -
MNXR62101_i | 3 H(+) + flavin mononucleotide + 2 cob(I)yrinate a,c-diamide <=> FMNH2 + 2 cob(II)yrinic acid a,c diamide(4-) | intracellular | 1.16.8.1 | MetaCyc_GHK8_354_MONOMER | -
MNXR23444_i | H(+) + NADH(2-) + FMNH2 + dioxygen <=> 5,6-dimethylbenzimidazole + D-erythrose 4-phosphate(2-) + unknown + NAD(+) | intracellular | 1.14.99.40 | MetaCyc_GHK8_354_MONOMER | -
MNXR37199_i | H(+) + NADH(2-) + 2D-2,3,5/4,6-pentahydroxycyclohexanone <=> myo-inositol + NAD(+) | intracellular | 1.1.1.18 | MetaCyc_GHK8_2629_MONOMER or MetaCyc_GHK8_2644_MONOMER | -
MNXR37344_i | H2O + myo-inositol monophosphate <=> myo-inositol + phosphate | intracellular | 3.1.3.25 | MetaCyc_GHK8_3650_MONOMER or MetaCyc_GHK8_3983_MONOMER or MetaCyc_GHK8_4504_MONOMER | -
MNXR58022_i | H2O + 1D-myo-inositol 6-phosphate(2-) <=> myo-inositol + phosphate | intracellular | 3.1.3.25 | - | -
MNXR62244_i | myo-inositol + phosphate <=> 1D-myo-inositol (5)-monophosphate + H2O | intracellular | 3.1.3.25 | - | -
MNXR63326_i | H2O + 1D-myo-inositol (2) monophosphate <=> myo-inositol + phosphate | intracellular | - | - | -
MNXR20900_i | H(+) + NADH(2-) + 2-bromobenzoate + dioxygen <=> CO(2) + catechol + NAD(+) + bromide | intracellular | 1.14.12.13 | MetaCyc_GHK8_1364_MONOMER | -
MNXR20899_i | H(+) + NADH(2-) + dioxygen + 2-fluorobenzoate <=> CO(2) + catechol + NAD(+) + fluoride | intracellular | 1.14.12.13 | MetaCyc_GHK8_1364_MONOMER | -
MNXR8095_i: S-adenosyl-L-methionine:fluoride adenosyltransferase | 5'-deoxy-5'-fluoroadenosine + L-methionine zwitterion <=> S-adenosyl-L-methionine + fluoride | intracellular | 2.5.1.63 | - | -
MNXR17541_i | H(+) + S-adenosyl-L-homocysteine + cobalt-precorrin-7 <=> S-adenosyl-L-methionine + cobalt-precorrin-6B | intracellular | 2.1.1.- | - | -
MNXR1262_i | H(+) + cobalt-precorrin-6A + NADPH <=> cobalt-precorrin-6B + NADP(+) | intracellular | - | - | -
MNXR19113_i: (6E)-8-oxogeraniol:NADP+ oxidoreductase | H(+) + (6E)-8-oxogeranial + NADPH <=> (6E)-8-oxogeraniol + NADP(+) | intracellular | 1.1.1.-, 1.1.1.324 | - | -
MNXR19111_i: (6E)-8-hydroxygeranial:NADP+ oxidoreductase | H(+) + (6E)-8-oxogeranial + NADPH <=> (6E)-8-hydroxygeranial + NADP(+) | intracellular | 1.1.1.-, 1.1.1.324 | - | -
MNXR1609_i: 2-dehydro-D-gluconate:NADP+ 2-oxidoreductase | H(+) + NADPH + 2,5-didehydro-D-gluconate <=> NADP(+) + 2-dehydro-D-gluconate | intracellular | 1.1.1.274 | MetaCyc_GHK8_4251_MONOMER or MetaCyc_GHK8_4748_MONOMER | -
MNXR24381_i | a (1'-hydroxy-3',5'-dioxo-2'-(3''-oxobutanoyl)cyclohexyl)-3,5-dioxohexanethioate-[PKS-acp] + NADPH <=> a (1',5'-dihydroxy-3'-oxo-2'-(3''-oxobutanoyl)cyclohexyl)-3,5-dioxohexanethioate-[PKS-acp] + NADP(+) | intracellular | 1.3.1.- | MetaCyc_GHK8_946_MONOMER or MetaCyc_GHK8_1339_MONOMER | -
MNXR24382_i | a (1',5'-dihydroxy-3'-oxo-2'-(3''-oxobutanoyl)cyclohexyl)-3,5-dioxohexanethioate-[PKS-acp] <=> a (3'-hydroxy-2'-(3''-oxobutanoyl)phenyl)-3,5-dioxohexanethioate-[PKS-acp] + 2 H2O | intracellular | 4.2.1.- | - | -
MNXR24383_i | H2O + a polyketide synthase containing an [acp] domain + 4-(3'-acetyl-5'-hydroxy-4'-oxo-1',4'-dihydronapthalen-2'-yl)-3-oxobutanoate <=> a (3'-hydroxy-2'-(3''-oxobutanoyl)phenyl)-3,5-dioxohexanethioate-[PKS-acp] | intracellular | 4.-.-.- | - | -
MNXR2261_i: reduced-riboflavin:NADP+ oxidoreductase | 2 H(+) + riboflavin + NADPH <=> H(+) + reduced riboflavin + NADP(+) | intracellular | 1.5.1.30, 1.5.1.41 | MetaCyc_GHK8_2433_MONOMER or MetaCyc_GHK8_4356_MONOMER | -
MNXR63167_i | H(+) + 3-oxosteroid + NADPH <=> 3alpha-sterol + NADP(+) | intracellular | 1.1.1.213, 1.1.1.50 | MetaCyc_GHK8_2431_MONOMER | -
MNXR24542_i | a 3-oxo-lignoceroyl-[acp] + NADPH <=> a (R)-3-hydroxylignoceroyl-[acp] + NADP(+) | intracellular | 2.3.1.- | - | -
MNXR24544_i | a (R)-3-hydroxylignoceroyl-[acp] <=> a trans-tetracos-2-enoyl-[acp] + H2O | intracellular | 2.3.1.- | - | -
MNXR24545_i | NADH(2-) + a trans-tetracos-2-enoyl-[acp] <=> a lignoceroyl-[acp] + NAD(+) | intracellular | 2.3.1.- | - | -
MNXR62140_i | a 3-oxo-cerotoyl-[acp] + CoA + CO(2) <=> a lignoceroyl-[acp] + malonyl-CoA | intracellular | 2.3.1.- | - | -
MNXR64066_i | a 3-oxo-lignoceroyl-[acp] + CoA + CO(2) <=> a behenoyl-[acp] + malonyl-CoA | intracellular | 2.3.1.- | - | -
MNXR24540_i | NADH(2-) + a trans-docos-2-enoyl-[acp] <=> a behenoyl-[acp] + NAD(+) | intracellular | 2.3.1.- | - | -
MNXR63176_i | H(+) + NADH(2-) + dioxygen + 2-halobenzoate <=> CO(2) + catechol + halide + NAD(+) | intracellular | 1.14.12.13 | MetaCyc_GHK8_1364_MONOMER | -
MNXR61477_i | H2O + an (S)-2-haloacid <=> (R)-2-hydroxyacid + halide | intracellular | 3.8.1.10, 3.8.1.2 | MetaCyc_GHK8_740_MONOMER | -
MNXR37148_i | halide + a primary alcohol <=> 1-haloalkanes + H2O | intracellular | 3.8.1.5 | MetaCyc_GHK8_4050_MONOMER | -
MNXR20901_i | H(+) + NADH(2-) + 2-iodobenzoate + dioxygen <=> CO(2) + iodide + catechol + NAD(+) | intracellular | 1.14.12.13 | - | -
MNXR24590_i | a 3-oxo-C87-trans-keto-mycolate-[pks13-c-ppb] + CO(2) <=> a trans-keto-meroacyl-[pks13-ks] + a 2-carboxyl-cerotoyl-[pks13-c-ppb] | intracellular | 2.1.1.- | - | -
MNXR24581_i | a trans-keto-meroacyl-[pks13-n-ppb] <=> a trans-keto-meroacyl-[pks13-ks] | intracellular | 2.1.1.- | - | -
MNXR24589_i | a 3-oxo-C86-cis-keto-mycolate-[pks13-c-ppb] + CO(2) <=> a cis-keto-meroacyl-[pks13-ks] + a 2-carboxyl-cerotoyl-[pks13-c-ppb] | intracellular | 2.1.1.- | - | -
MNXR24580_i | a cis-keto-meroacyl-[pks13-n-ppb] <=> a cis-keto-meroacyl-[pks13-ks] | intracellular | 2.1.1.- | - | -
MNXR24587_i | a 3-oxo-C86-trans-methoxy-mycolate-[pks13-c-ppb] + CO(2) <=> a trans-methoxy-meroacyl-[pks13-ks] + a 2-carboxyl-cerotoyl-[pks13-c-ppb] | intracellular | 2.1.1.- | - | -
MNXR24579_i | a trans-methoxy-meroacyl-[pks13-n-ppb] <=> a trans-methoxy-meroacyl-[pks13-ks] | intracellular | 2.1.1.- | - | -
MNXR24586_i | a 3-oxo-C85-cis-methoxy-mycolate-[pks13-c-ppb] + CO(2) <=> a cis-methoxy-meroacyl-[pks13-ks] + a 2-carboxyl-cerotoyl-[pks13-c-ppb] | intracellular | 2.1.1.- | - | -
MNXR24565_i | a cis-methoxy-meroacyl-[pks13-n-ppb] <=> a cis-methoxy-meroacyl-[pks13-ks] | intracellular | 2.1.1.- | - | -
MNXR24585_i | a 3-oxo-C78-α-mycolate-[pks13-c-ppb] + CO(2) <=> an α-meroacyl-[pks13-ks] + a 2-carboxyl-cerotoyl-[pks13-c-ppb] | intracellular | 2.1.1.- | - | -
MNXR24551_i | an α-meroacyl-[pks13-n-ppb] <=> an α-meroacyl-[pks13-ks] | intracellular | 2.1.1.- | - | -
MNXR24486_i | a cis-keto-meroacyl-AMP + 2-carboxyl-cerotoyl-CoA <=> a cis-keto-meroacyl-[pks13-n-ppb] + CoA + AMP + a 2-carboxyl-cerotoyl-[pks13-c-ppb] | intracellular | 2.1.1.- | - | -
MNXR24485_i | CoA + a trans-methoxy-meroacyl-[pks13-n-ppb] + AMP + a 2-carboxyl-cerotoyl-[pks13-c-ppb] <=> a trans-methoxy-meroacyl-AMP + 2-carboxyl-cerotoyl-CoA | intracellular | 2.1.1.- | - | -
MNXR38026_i | a trans-methoxy-meroacyl-AMP + ADP + phosphate + holo-[acyl-carrier protein] <=> a trans-methoxy-C60-meroacyl-[acp] + ATP | intracellular | 6.2.1.- | - | -
MNXR24497_i | a trans-methoxy-C60-meroacyl-[acp] <=> a trans-delta18-37-hydroxy-38-methyl-C58:1-[acp] | intracellular | 2.1.1.- | - | -
MNXR24495_i | a cis-delta19-37-hydroxy-38-methyl-C57:1-[acp] <=> a trans-delta18-37-hydroxy-38-methyl-C58:1-[acp] | intracellular | 2.1.1.- | - | -
MNXR24487_i | CoA + a trans-keto-meroacyl-[pks13-n-ppb] + AMP + a 2-carboxyl-cerotoyl-[pks13-c-ppb] <=> a trans-keto-meroacyl-AMP + 2-carboxyl-cerotoyl-CoA | intracellular | 2.1.1.- | - | -
MNXR38028_i | a trans-keto-meroacyl-AMP + ADP + phosphate + holo-[acyl-carrier protein] <=> a trans-keto-C61-meroacyl-[acp] + ATP | intracellular | 6.2.1.- | - | -
MNXR24509_i | a trans-keto-C61-meroacyl-[acp] <=> a trans-delta20-39-hydroxy-40-methyl-C60:1-[acp] | intracellular | 2.1.1.- | - | -
MNXR24508_i | a cis-delta21-39-hydroxy-40-methyl-C59:1-[acp] <=> a trans-delta20-39-hydroxy-40-methyl-C60:1-[acp] | intracellular | 2.1.1.- | - | -
MNXR24596_i | a cis-methoxy-meroacyl-AMP + 2-carboxyl-cerotoyl-CoA <=> a cis-methoxy-meroacyl-[pks13-n-ppb] + CoA + AMP + a 2-carboxyl-cerotoyl-[pks13-c-ppb] | intracellular | 2.1.1.- | - | -
MNXR24451_i | an α-meroacyl-AMP + 2-carboxyl-cerotoyl-CoA <=> an α-meroacyl-[pks13-n-ppb] + CoA + AMP + a 2-carboxyl-cerotoyl-[pks13-c-ppb] | intracellular | 2.1.1.- | - | -
MNXR64061_i | H(+) + 2-carboxyl-cerotoyl-CoA <=> hexacosanoyl-CoA + CO(2) | intracellular | 6.4.1.3 | MetaCyc_GHK8_782_MONOMER or MetaCyc_GHK8_1901_MONOMER or MetaCyc_GHK8_2580_MONOMER or MetaCyc_GHK8_2808_MONOMER or MetaCyc_GHK8_4375_MONOMER | -
MNXR63289_i | H(+) + 2-acetyllactate + an oxidized electron acceptor <=> CO(2) + butane-2,3-dione + AH2 | intracellular | - | - | -
MNXR56677_i: succinate:acceptor oxidoreductase | AH2 + fumarate(2-) <=> succinate(2-) + an oxidized electron acceptor | intracellular | 1.3.99.1 | Mflv_0394 or Mflv_0395 or Mflv_0669 or Mflv_4844 or Mflv_4845 or Mflv_4846 or Mflv_4847 or MetaCyc_GHK8_572_MONOMER or MetaCyc_GHK8_670_MONOMER or MetaCyc_GHK8_2424_MONOMER or MetaCyc_GHK8_3193_MONOMER or MetaCyc_GHK8_4895_MONOMER or MetaCyc_GHK8_4896_MONOMER or MetaCyc_GHK8_4898_MONOMER | -
MNXR62255_i | 2 H(+) + ascorbate + an oxidized electron acceptor <=> AH2 + Ascorbate radical | intracellular | - | - | -
MNXR57817_i: hydrogen:(acceptor) oxidoreductase | AH2 <=> an oxidized electron acceptor + H2 | intracellular | 1.12.1.2, 1.12.2.1, 1.12.99.6 | - | -
MNXR62455_i | AH2 + 3-(cyclohexa-1,3-dien-1-yl)-2-oxopropanoate <=> an oxidized electron acceptor + 3-[(1S)-cyclohex-3-en-1-yl)]-2-oxopropanoate | intracellular | - | - | -
MNXR62454_i | AH2 + prephenate <=> dehydroprephenate + an oxidized electron acceptor | intracellular | - | - | -
MNXR21674_i | H(+) + dehydroprephenate <=> CO(2) + H2O + 3-(cyclohexa-1,3-dien-1-yl)-2-oxopropanoate | intracellular | - | - | -
MNXR63219_i | H(+) + a 2(R)-hydroperoxy fatty acid <=> CO(2) + H2O + fatty aldehyde | intracellular | - | - | -
MNXR63220_i | H2O + fatty aldehyde + NAD(+) <=> H(+) + NADH(2-) + fatty acid anion | intracellular | 1.2.1.3 | MetaCyc_GHK8_570_MONOMER or MetaCyc_GHK8_668_MONOMER or MetaCyc_GHK8_5002_MONOMER | -
MNXR61872_i | H2O + an N-acylated aliphatic-L-amino acid <=> fatty acid anion + an aliphatic L-amino acid | intracellular | 3.5.1.14 | MetaCyc_GHK8_4877_MONOMER | -
MNXR6741_i: Acyl phosphate phosphohydrolase | H(+) + fatty acid anion + phosphate <=> acyl monophosphate + H2O | intracellular | 3.6.1.7 | MetaCyc_GHK8_4235_MONOMER | -
MNXR10704_i: Acyl-CoA hydrolase | H2O + acyl-CoA <=> H(+) + CoA + fatty acid anion | intracellular | 3.1.2.18, 3.1.2.19, 3.1.2.20 | MetaCyc_GHK8_1026_MONOMER or MetaCyc_GHK8_2942_MONOMER or MetaCyc_GHK8_3632_MONOMER or MetaCyc_GHK8_4139_MONOMER or MetaCyc_GHK8_4189_MONOMER | -
MNXR59497_i: Alkanal,reduced-FMN:oxygen oxidoreductase (1-hydroxylating, luminescing) | 2 H(+) + H2O + hnu + flavin mononucleotide + fatty acid anion <=> FMNH2 + aldehyde + dioxygen | intracellular | 1.14.14.3 | MetaCyc_GHK8_211_MONOMER or MetaCyc_GHK8_215_MONOMER or MetaCyc_GHK8_268_MONOMER or MetaCyc_GHK8_411_MONOMER or MetaCyc_GHK8_1021_MONOMER or MetaCyc_GHK8_1121_MONOMER or MetaCyc_GHK8_1269_MONOMER or MetaCyc_GHK8_1351_MONOMER or MetaCyc_GHK8_1551_MONOMER or MetaCyc_GHK8_1603_MONOMER or MetaCyc_GHK8_1713_MONOMER or MetaCyc_GHK8_1833_MONOMER or MetaCyc_GHK8_1889_MONOMER or MetaCyc_GHK8_2258_MONOMER or MetaCyc_GHK8_2304_MONOMER or MetaCyc_GHK8_2415_MONOMER or MetaCyc_GHK8_2430_MONOMER or MetaCyc_GHK8_2479_MONOMER or MetaCyc_GHK8_2519_MONOMER or MetaCyc_GHK8_2947_MONOMER or MetaCyc_GHK8_3282_MONOMER or MetaCyc_GHK8_3383_MONOMER or MetaCyc_GHK8_3416_MONOMER or MetaCyc_GHK8_4143_MONOMER or MetaCyc_GHK8_4144_MONOMER or MetaCyc_GHK8_4376_MONOMER or MetaCyc_GHK8_4450_MONOMER or MetaCyc_GHK8_4478_MONOMER or MetaCyc_GHK8_4594_MONOMER or MetaCyc_GHK8_4633_MONOMER or MetaCyc_GHK8_4890_MONOMER or MetaCyc_GHK8_4991_MONOMER or MetaCyc_GHK8_5215_MONOMER | -
MNXR63782_i | H2O + dioxygen + monoamine <=> hydrogen peroxide + aldehyde + an alkylamine | intracellular | 1.4.3.4 | MetaCyc_GHK8_3162_MONOMER or MetaCyc_GHK8_4171_MONOMER or MetaCyc_GHK8_1238_MONOMER | -
MNXR37387_i | a primary alcohol + 2 an oxidized cytochrome c550 <=> aldehyde + 2 a reduced cytochrome c550 | intracellular | 1.1.2.8 | MetaCyc_GHK8_125_MONOMER or MetaCyc_GHK8_236_MONOMER or MetaCyc_GHK8_557_MONOMER or MetaCyc_GHK8_566_MONOMER or MetaCyc_GHK8_639_MONOMER or MetaCyc_GHK8_661_MONOMER or MetaCyc_GHK8_726_MONOMER or MetaCyc_GHK8_741_MONOMER or MetaCyc_GHK8_1193_MONOMER or MetaCyc_GHK8_1226_MONOMER or MetaCyc_GHK8_1498_MONOMER or MetaCyc_GHK8_1606_MONOMER or MetaCyc_GHK8_1986_MONOMER or MetaCyc_GHK8_2145_MONOMER or MetaCyc_GHK8_2351_MONOMER or MetaCyc_GHK8_2475_MONOMER or MetaCyc_GHK8_2799_MONOMER or MetaCyc_GHK8_3184_MONOMER or MetaCyc_GHK8_3379_MONOMER or MetaCyc_GHK8_3515_MONOMER or MetaCyc_GHK8_3728_MONOMER or MetaCyc_GHK8_4140_MONOMER or MetaCyc_GHK8_4152_MONOMER or MetaCyc_GHK8_4327_MONOMER or MetaCyc_GHK8_4508_MONOMER or MetaCyc_GHK8_4553_MONOMER or MetaCyc_GHK8_4567_MONOMER or MetaCyc_GHK8_4638_MONOMER or MetaCyc_GHK8_4676_MONOMER or MetaCyc_GHK8_5001_MONOMER or MetaCyc_GHK8_5047_MONOMER or MetaCyc_GHK8_5207_MONOMER | -
MNXR37389_i: alcohol:azurin oxidoreductase | a primary alcohol + an oxidized azurin <=> aldehyde + a reduced azurin | intracellular | 1.1.9.1 | MetaCyc_GHK8_125_MONOMER or MetaCyc_GHK8_236_MONOMER or MetaCyc_GHK8_557_MONOMER or MetaCyc_GHK8_566_MONOMER or MetaCyc_GHK8_639_MONOMER or MetaCyc_GHK8_661_MONOMER or MetaCyc_GHK8_726_MONOMER or MetaCyc_GHK8_741_MONOMER or MetaCyc_GHK8_1193_MONOMER or MetaCyc_GHK8_1226_MONOMER or MetaCyc_GHK8_1498_MONOMER or MetaCyc_GHK8_1606_MONOMER or MetaCyc_GHK8_1986_MONOMER or MetaCyc_GHK8_2145_MONOMER or MetaCyc_GHK8_2351_MONOMER or MetaCyc_GHK8_2475_MONOMER or MetaCyc_GHK8_2799_MONOMER or MetaCyc_GHK8_3184_MONOMER or MetaCyc_GHK8_3379_MONOMER or MetaCyc_GHK8_3515_MONOMER or MetaCyc_GHK8_3728_MONOMER or MetaCyc_GHK8_4140_MONOMER or MetaCyc_GHK8_4152_MONOMER or MetaCyc_GHK8_4327_MONOMER or MetaCyc_GHK8_4508_MONOMER or MetaCyc_GHK8_4553_MONOMER or MetaCyc_GHK8_4567_MONOMER or MetaCyc_GHK8_4638_MONOMER or MetaCyc_GHK8_4676_MONOMER or MetaCyc_GHK8_5001_MONOMER or MetaCyc_GHK8_5047_MONOMER or MetaCyc_GHK8_5207_MONOMER | -
MNXR37386_i | 2 an oxidized cytochrome cL + a primary alcohol <=> 2 a reduced cytochrome cL + aldehyde | intracellular | 1.1.2.7 | MetaCyc_GHK8_125_MONOMER or MetaCyc_GHK8_236_MONOMER or MetaCyc_GHK8_557_MONOMER or MetaCyc_GHK8_566_MONOMER or MetaCyc_GHK8_639_MONOMER or MetaCyc_GHK8_661_MONOMER or MetaCyc_GHK8_726_MONOMER or MetaCyc_GHK8_741_MONOMER or MetaCyc_GHK8_1193_MONOMER or MetaCyc_GHK8_1226_MONOMER or MetaCyc_GHK8_1498_MONOMER or MetaCyc_GHK8_1606_MONOMER or MetaCyc_GHK8_1986_MONOMER or MetaCyc_GHK8_2145_MONOMER or MetaCyc_GHK8_2351_MONOMER or MetaCyc_GHK8_2475_MONOMER or MetaCyc_GHK8_2799_MONOMER or MetaCyc_GHK8_3184_MONOMER or MetaCyc_GHK8_3379_MONOMER or MetaCyc_GHK8_3515_MONOMER or MetaCyc_GHK8_3728_MONOMER or MetaCyc_GHK8_4140_MONOMER or MetaCyc_GHK8_4152_MONOMER or MetaCyc_GHK8_4327_MONOMER or MetaCyc_GHK8_4508_MONOMER or MetaCyc_GHK8_4553_MONOMER or MetaCyc_GHK8_4567_MONOMER or MetaCyc_GHK8_4638_MONOMER or MetaCyc_GHK8_4676_MONOMER or MetaCyc_GHK8_5001_MONOMER or MetaCyc_GHK8_5047_MONOMER or MetaCyc_GHK8_5207_MONOMER | -
MNXR14636_i: primary_alcohol:NADP+ oxidoreductase | H(+) + aldehyde + NADPH <=> NADP(+) + a primary alcohol | intracellular | 1.1.1.2, 1.1.1.71 | MetaCyc_GHK8_125_MONOMER or MetaCyc_GHK8_236_MONOMER or MetaCyc_GHK8_557_MONOMER or MetaCyc_GHK8_566_MONOMER or MetaCyc_GHK8_639_MONOMER or MetaCyc_GHK8_661_MONOMER or MetaCyc_GHK8_726_MONOMER or MetaCyc_GHK8_741_MONOMER or MetaCyc_GHK8_1193_MONOMER or MetaCyc_GHK8_1226_MONOMER or MetaCyc_GHK8_1498_MONOMER or MetaCyc_GHK8_1606_MONOMER or MetaCyc_GHK8_1986_MONOMER or MetaCyc_GHK8_2145_MONOMER or MetaCyc_GHK8_2351_MONOMER or MetaCyc_GHK8_2475_MONOMER or MetaCyc_GHK8_2799_MONOMER or MetaCyc_GHK8_3184_MONOMER or MetaCyc_GHK8_3379_MONOMER or MetaCyc_GHK8_3515_MONOMER or MetaCyc_GHK8_3728_MONOMER or MetaCyc_GHK8_4140_MONOMER or MetaCyc_GHK8_4152_MONOMER or MetaCyc_GHK8_4327_MONOMER or MetaCyc_GHK8_4508_MONOMER or MetaCyc_GHK8_4553_MONOMER or MetaCyc_GHK8_4567_MONOMER or MetaCyc_GHK8_4638_MONOMER or MetaCyc_GHK8_4676_MONOMER or MetaCyc_GHK8_5001_MONOMER or MetaCyc_GHK8_5047_MONOMER or MetaCyc_GHK8_5207_MONOMER | -
MNXR63926_i | thioredoxin + alkyl hydroperoxide <=> thioredoxin disulfide + H2O + a primary alcohol | intracellular | 1.11.1.15 | MetaCyc_GHK8_3290_MONOMER | -
MNXR59196_i: Glycerophosphodiester glycerophosphohydrolase | H2O + glycerol 1-phosphodiester <=> H(+) + sn-glycerol 3-phosphate(2-) + a primary alcohol | intracellular | 3.1.4.46 | MetaCyc_GHK8_1144_MONOMER | -